# Terpenoid backbone biosynthesis - Vibrio parahaemolyticus O1:K33 CDC_K4557
KEGG pathway vpk00900
Organism: Vibrio parahaemolyticus O1:K33 CDC_K4557 (Prokaryotes > Bacteria > other Gammaproteobacteria > Vibrio)
Projected from a reference pathway through KEGG orthologs, so not all of it need apply to this organism.
Class: Metabolism > Metabolism of terpenoids and polyketides

Terpenoids, also known as isoprenoids, are a large class of natural products consisting of isoprene (C5) units. There are two biosynthetic pathways, the mevalonate pathway and the non-mevalonate pathway or the MEP/DOXP pathway, for the terpenoid building blocks: isopentenyl diphosphate (IPP) and dimethylallyl diphosphate (DMAPP). The action of prenyltransferases then generates higher-order building blocks: geranyl diphosphate (GPP), farsenyl diphosphate (FPP), and geranylgeranyl diphosphate (GGPP), which are the precursors of monoterpenoids (C10), sesquiterpenoids (C15), and diterpenoids (C20), respectively. Condensation of these building blocks gives rise to the precursors of sterols (C30) and carotenoids (C40). The MEP/DOXP pathway is absent in higher animals and fungi, but in green plants the MEP/DOXP and mevalonate pathways co-exist in separate cellular compartments. The MEP/DOXP pathway, operating in the plastids, is responsible for the formation of essential oil monoterpenes and linalyl acetate, some sesquiterpenes, diterpenes, and carotenoids and phytol. The mevalonate pathway, operating in the cytosol, gives rise to triterpenes, sterols, and most sesquiterpenes.

C5 isoprenoid biosynthesis, non-mevalonate pathway (module M00096, complete in this genome)
1. D-Glyceraldehyde 3-phosphate + Pyruvate <=> 1-Deoxy-D-xylulose 5-phosphate. Pyruvate + D-Glyceraldehyde 3-phosphate <=> 1-Deoxy-D-xylulose 5-phosphate + CO2 (R05636, EC 2.2.1.7). Catalysed by 1-deoxy-D-xylulose-5-phosphate synthase: M636_18410.
2. 1-Deoxy-D-xylulose 5-phosphate => 2-C-Methyl-D-erythritol 4-phosphate. 2-C-Methyl-D-erythritol 4-phosphate + NADP+ <=> 1-Deoxy-D-xylulose 5-phosphate + NADPH + H+ (R05688, EC 1.1.1.267). Catalysed by 1-deoxy-D-xylulose-5-phosphate reductoisomerase: M636_10365.
3. 2-C-Methyl-D-erythritol 4-phosphate => 4-(Cytidine 5'-diphospho)-2-C-methyl-D-erythritol. 2-C-Methyl-D-erythritol 4-phosphate + CTP <=> 4-(Cytidine 5'-diphospho)-2-C-methyl-D-erythritol + Diphosphate (R05633, EC 2.7.7.60). Catalysed by 2-C-methyl-D-erythritol 4-phosphate cytidylyltransferase: ispD (M636_09115).
4. 4-(Cytidine 5'-diphospho)-2-C-methyl-D-erythritol => 2-Phospho-4-(cytidine 5'-diphospho)-2-C-methyl-D-erythritol. 4-(Cytidine 5'-diphospho)-2-C-methyl-D-erythritol + ATP <=> 2-Phospho-4-(cytidine 5'-diphospho)-2-C-methyl-D-erythritol + ADP (R05634, EC 2.7.1.148). Catalysed by 4-diphosphocytidyl-2-C-methyl-D-erythritol kinase: ipk (M636_18040).
5. 2-Phospho-4-(cytidine 5'-diphospho)-2-C-methyl-D-erythritol => 2-C-Methyl-D-erythritol 2,4-cyclodiphosphate. 2-Phospho-4-(cytidine 5'-diphospho)-2-C-methyl-D-erythritol <=> 2-C-Methyl-D-erythritol 2,4-cyclodiphosphate + CMP (R05637, EC 4.6.1.12). Catalysed by 2-C-methyl-D-erythritol 2,4-cyclodiphosphate synthase: ispF (M636_09120).
6. 2-C-Methyl-D-erythritol 2,4-cyclodiphosphate => 1-Hydroxy-2-methyl-2-butenyl 4-diphosphate. 2-C-Methyl-D-erythritol 2,4-cyclodiphosphate + 2 Reduced ferredoxin <=> 1-Hydroxy-2-methyl-2-butenyl 4-diphosphate + H2O + 2 Oxidized ferredoxin (R08689, EC 1.17.7.1). Catalysed by (E)-4-hydroxy-3-methylbut-2-enyl-diphosphate synthase: M636_18785. Alternatively: 1-Hydroxy-2-methyl-2-butenyl 4-diphosphate + H2O + Oxidized flavodoxin <=> 2-C-Methyl-D-erythritol 2,4-cyclodiphosphate + Reduced flavodoxin (R10859, EC 1.17.7.3). Catalysed by (E)-4-hydroxy-3-methylbut-2-enyl-diphosphate synthase: M636_18785.
7. 1-Hydroxy-2-methyl-2-butenyl 4-diphosphate => Isopentenyl diphosphate. 1-Hydroxy-2-methyl-2-butenyl 4-diphosphate + 2 Reduced ferredoxin + 2 H+ <=> Isopentenyl diphosphate + 2 Oxidized ferredoxin + H2O (R05884, EC 1.17.7.4). Catalysed by 4-hydroxy-3-methylbut-2-en-1-yl diphosphate reductase: ispH (M636_19155).
8. Isopentenyl diphosphate <=> Dimethylallyl diphosphate (R01123, EC 5.3.3.2). Catalysed by isopentenyl-diphosphate Delta-isomerase: M636_00710.

C10-C20 isoprenoid biosynthesis, bacteria (module M00364, complete in this genome)
1. Dimethylallyl diphosphate + Isopentenyl diphosphate => Geranyl diphosphate. Dimethylallyl diphosphate + Isopentenyl diphosphate <=> Diphosphate + Geranyl diphosphate (R01658, EC 2.5.1.1). Catalysed by farnesyl diphosphate synthase: M636_18405.
2. Geranyl diphosphate + Isopentenyl diphosphate => trans,trans-Farnesyl diphosphate. Geranyl diphosphate + Isopentenyl diphosphate <=> Diphosphate + trans,trans-Farnesyl diphosphate (R02003, EC 2.5.1.10). Catalysed by farnesyl diphosphate synthase: M636_18405.
3. trans,trans-Farnesyl diphosphate + Isopentenyl diphosphate => Geranylgeranyl diphosphate. Reaction R02061. No gene is listed for this step.

Further reactions
- Acetyl-CoA <=> Acetoacetyl-CoA. 2 Acetyl-CoA <=> CoA + Acetoacetyl-CoA (R00238, EC 2.3.1.9). Catalysed by acetyl-CoA C-acetyltransferase: M636_02315, M636_05000, M636_05415.
- (S)-3-Hydroxy-3-methylglutaryl-CoA => (R)-Mevalonate. (R)-Mevalonate + CoA + 2 NADP+ <=> (S)-3-Hydroxy-3-methylglutaryl-CoA + 2 NADPH + 2 H+ (R02082, EC 1.1.1.34). Catalysed by hydroxymethylglutaryl-CoA reductase (NADPH): M636_04215.
- trans-Anhydromevalonate 5-phosphate => Isopentenyl phosphate. trans-Anhydromevalonate 5-phosphate <=> Isopentenyl phosphate + CO2 (R12895, EC 4.1.1.126). Catalysed by flavin prenyltransferase: M636_20180.
- 1-Hydroxy-2-methyl-2-butenyl 4-diphosphate => Dimethylallyl diphosphate. Dimethylallyl diphosphate + 2 Oxidized ferredoxin + H2O <=> 1-Hydroxy-2-methyl-2-butenyl 4-diphosphate + 2 Reduced ferredoxin + 2 H+ (R08210, EC 1.17.7.4). Catalysed by 4-hydroxy-3-methylbut-2-en-1-yl diphosphate reductase: ispH.
- trans,trans-Farnesyl diphosphate => di-trans,poly-cis-Undecaprenyl diphosphate. trans,trans-Farnesyl diphosphate + 8 Isopentenyl diphosphate <=> di-trans,poly-cis-Undecaprenyl diphosphate + 8 Diphosphate (R06447, EC 2.5.1.31). Catalysed by undecaprenyl diphosphate synthase: M636_10355.
- trans,trans-Farnesyl diphosphate => all-trans-Octaprenyl diphosphate. trans,trans-Farnesyl diphosphate + 5 Isopentenyl diphosphate <=> all-trans-Octaprenyl diphosphate + 5 Diphosphate (R09248, EC 2.5.1.90). Catalysed by octaprenyl-diphosphate synthase: M636_20125.

Compounds on the reference map, across all species
Pyruvate; Acetyl-CoA; D-Glyceraldehyde 3-phosphate; Isopentenyl diphosphate; Dimethylallyl diphosphate; Acetoacetyl-CoA; Geranyl diphosphate; Geranylgeranyl diphosphate; (S)-3-Hydroxy-3-methylglutaryl-CoA; (R)-Mevalonate; trans,trans-Farnesyl diphosphate; (R)-5-Phosphomevalonate; (2E,6E)-Farnesol; (R)-5-Diphosphomevalonate; all-trans-Hexaprenyl diphosphate; cis-1,4-Polyisoprene; 2-trans,6-trans-Farnesal; all-trans-Nonaprenyl diphosphate; all-trans-Octaprenyl diphosphate; all-trans-Heptaprenyl diphosphate; Protein C-terminal S-farnesyl-L-cysteine; di-trans,poly-cis-Undecaprenyl diphosphate; Protein C-terminal S-farnesyl-L-cysteine methyl ester; Phytyl diphosphate; ditrans,polycis-Polyprenyl diphosphate; Polyprenol; 2-C-Methyl-D-erythritol 4-phosphate; 4-(Cytidine 5'-diphospho)-2-C-methyl-D-erythritol; 2-Phospho-4-(cytidine 5'-diphospho)-2-C-methyl-D-erythritol; 1-Deoxy-D-xylulose 5-phosphate; 2-C-Methyl-D-erythritol 2,4-cyclodiphosphate; 1-Hydroxy-2-methyl-2-butenyl 4-diphosphate; Isoprene; 2-cis,6-trans-Farnesyl diphosphate; all-trans-Decaprenyl diphosphate; trans,octacis-Decaprenyl diphosphate; Farnesylcysteine; 2-cis,6-cis-Farnesyl diphosphate; tritrans,heptacis-Undecaprenyl diphosphate; trans,polycis-Polyprenyl diphosphate; S-Farnesyl protein; trans,trans-Farnesyl phosphate; Isopentenyl phosphate; (R)-Mevalonate 3-phosphate; (R)-Mevalonate 3,5-bisphosphate; trans-Anhydromevalonate 5-phosphate

Modules complete in this genome
- C10-C20 isoprenoid biosynthesis, bacteria (M00364)
- C5 isoprenoid biosynthesis, non-mevalonate pathway (M00096)

Related pathways
- Glycolysis / Gluconeogenesis; Ubiquinone and other terpenoid-quinone biosynthesis; Cysteine and methionine metabolism
